One subsystem of BiGGr 562_33453, a genome-scale metabolic model of Escherichia coli (genome 562.33453): 3 reactions and 2 genes.
The model file names no subsystems; reactions are grouped by the subsystem or pathway that their identifiers have in BiGG, VMH, KEGG or MetaCyc, so a group may be only a fragment of its pathway.

reaction | equation | compartment | EC | gene rule | PMID
guanylate cyclase | GTP(4-) -> 3',5'-cyclic GMP(1-) + diphosphate(3-) | cytosol | 4.6.1.1, 4.6.1.2 | - | -
guanosine-5'-triphosphate,3'-diphosphate diphosphatase | guanosine 3'-diphosphate 5'-triphosphate(7-) + water -> hydron + hydrogenphosphate + guanosine 3',5'-bis(diphosphate)(6-) | cytosol | 3.6.1.11, 3.6.1.40 | JLAILGFM_04630 | -
guanine deaminase | guanine + water + hydron -> ammonium + 7H-xanthine | cytosol | 3.5.4.3 | JLAILGFM_00906 | -

Subsystem: Purine metabolism